Phosphatidylcholine Biosynthesis PC(20:1(11Z)/22:2(13Z,16Z)) (SMP0087051, PW088070)

Organism: Rattus norvegicus
Category: Metabolite Pathway / Metabolic

Reactions:
1. PS(20:1(11Z)/22:2(13Z,16Z)) => PE(20:1(11Z)/22:2(13Z,16Z)) + Carbon dioxide; catalysed by Phosphatidylserine decarboxylase proenzyme, mitochondrial (Pisd)
2. Transport: PE(20:1(11Z)/22:2(13Z,16Z)) [Endoplasmic Reticulum Membrane] => PE(20:1(11Z)/22:2(13Z,16Z)) [Mitochondrial membrane]
3. Transport: PE(20:1(11Z)/22:2(13Z,16Z)) [Mitochondrial Inner Membrane] => PE(20:1(11Z)/22:2(13Z,16Z)) [Mitochondrial membrane]
4. PE(20:1(11Z)/22:2(13Z,16Z)) + S-Adenosylmethionine => S-Adenosylhomocysteine + PE-NMe(20:1(11Z)/22:2(13Z,16Z)); catalysed by Phosphatidylethanolamine N-methyltransferase (Pemt)
5. PE-NMe(20:1(11Z)/22:2(13Z,16Z)) + S-Adenosylmethionine => S-Adenosylhomocysteine + PE-NMe2(20:1(11Z)/22:2(13Z,16Z)); catalysed by Phosphatidylethanolamine N-methyltransferase (Pemt); EC 2.1.1.71
6. PE-NMe2(20:1(11Z)/22:2(13Z,16Z)) + S-Adenosylmethionine => S-Adenosylhomocysteine + PC(20:1(11Z)/22:2(13Z,16Z)); catalysed by Phosphatidylethanolamine N-methyltransferase (Pemt); EC 2.1.1.71
7. Transport: PC(20:1(11Z)/22:2(13Z,16Z)) [Endoplasmic Reticulum Membrane] => PC(20:1(11Z)/22:2(13Z,16Z)) [Mitochondrial membrane]
8. Ethanolamine + Adenosine triphosphate => Adenosine diphosphate + Hydrogen Ion + O-Phosphoethanolamine; catalysed by Choline/ethanolamine kinase (Chka); EC 2.7.1.82
9. Cytidine triphosphate + O-Phosphoethanolamine => CDP-Ethanolamine + Pyrophosphate; catalysed by Ethanolamine-phosphate cytidylyltransferase (Pcyt2); EC 2.7.7.14
10. CDP-Ethanolamine + DG(20:1(11Z)/22:2(13Z,16Z)/0:0) => Cytidine monophosphate + PE(20:1(11Z)/22:2(13Z,16Z)); catalysed by Cholinephosphotransferase 1 (Chpt1)
11. Choline + Adenosine triphosphate => Adenosine diphosphate + Phosphorylcholine; catalysed by Choline/ethanolamine kinase (Chka)
12. Cytidine triphosphate + Phosphorylcholine => CDP-Choline + Pyrophosphate; catalysed by Choline-phosphate cytidylyltransferase (Pcyt1a); EC 2.7.7.15
13. CDP-Choline + DG(20:1(11Z)/22:2(13Z,16Z)/0:0) => Cytidine monophosphate + Hydrogen Ion + PC(20:1(11Z)/22:2(13Z,16Z)); catalysed by Cholinephosphotransferase 1 (Chpt1)

Proteins:
Phosphatidylethanolamine N-methyltransferase (Pemt, Q08388); Phosphatidylserine decarboxylase proenzyme, mitochondrial (Pisd, D3ZAW2); Choline-phosphate cytidylyltransferase A (Pcyt1a, P19836); Ethanolamine-phosphate cytidylyltransferase (Pcyt2, O88637); Choline kinase alpha (Chka, Q01134); Cholinephosphotransferase 1 (Chpt1, Q66H21)

Metabolites:
Adenosine diphosphate; Adenosine triphosphate; CDP-Choline; CDP-Ethanolamine; Carbon dioxide; Choline; Cytidine monophosphate; Cytidine triphosphate; DG(20:1(11Z)/22:2(13Z,16Z)/0:0); Ethanolamine; Hydrogen Ion; O-Phosphoethanolamine; PC(20:1(11Z)/22:2(13Z,16Z)); PE(20:1(11Z)/22:2(13Z,16Z)); PE-NMe(20:1(11Z)/22:2(13Z,16Z)); PE-NMe2(20:1(11Z)/22:2(13Z,16Z)); PS(20:1(11Z)/22:2(13Z,16Z)); Phosphorylcholine; Pyrophosphate; S-Adenosylhomocysteine; S-Adenosylmethionine

Summary:
Phosphatidylcholines (PC) are a class of phospholipids that incorporate a phosphocholine headgroup into a diacylglycerol backbone. They are the most abundant phospholipid in eukaryotic cell membranes and has both structural and signalling roles. In eukaryotes, there exist two phosphatidylcholine biosynthesis pathways: the Kennedy pathway and the methylation pathway. The Kennedy pathway begins with the direct phosphorylation of free choline into phosphocholine followed by conversion into CDP-choline and subsequently phosphatidylcholine. It is the major synthesis route in animals. The methylation pathway involves the 3 successive methylations of phosphatidylethanolamine to form phosphatidylcholine. The first reaction of the Kennedy pathway involves the cytosol-localized enzyme choline/ethanolamine kinase catalyzing the conversion of choline into phosphocholine. Second, choline-phosphate cytidylyltransferase, localized to the endoplasmic reticulum membrane, catalyzes the conversion of phosphocholine to CDP-choline. Last, choline/ethanolaminephosphotransferase catalyzes phosphatidylcholine biosynthesis from CDP-choline. It requires either magnesium or manganese ions as cofactors. A parallel Kennedy pathway forms phosphatidylethanolamine from ethanolamine - the only difference being a different enzyme, ethanolamine-phosphate cytidylyltransferase, catalyzing the second step. Phosphatidylethanolamine is also synthesized from phosphatidylserine in the mitochondrial membrane by phosphatidylserine decarboxylase. Phosphatidylethanolamine funnels into the methylation pathway in which phosphatidylethanolamine N-methyltransferase (PEMT) then catalyzes three sequential N-methylation steps to convert phosphatidylethanolamine to phosphatidylcholine. PEMT uses S-adenosyl-L-methionine as a methyl donor.

References:
PMID 10493918, PMID 15489334, PMID 22673903, PMID 2166941, PMID 8381041